A KEGG organism pathway
Organism: Pseudomonas coronafaciens pv. oryzae (Prokaryotes > Bacteria > other Gammaproteobacteria > Pseudomonas)
The steps and any description are KEGG's general ones. This genome's genes are matched to them by orthology.

[Reaction sequence 1]
1. beta-D-Glucose 6-phosphate => D-Glucono-1,5-lactone 6-phosphate. beta-D-Glucose 6-phosphate + NADP+ <=> D-Glucono-1,5-lactone 6-phosphate + NADPH + H+ (R02736, EC 1.1.1.363, 1.1.1.49). Catalysed by glucose-6-phosphate 1-dehydrogenase: POR16_13365, zwf (POR16_18655). Alternatively: beta-D-Glucose 6-phosphate + NAD+ <=> D-Glucono-1,5-lactone 6-phosphate + NADH + H+ (R10907, EC 1.1.1.363). Catalysed by glucose-6-phosphate 1-dehydrogenase: POR16_13365, zwf.
2. D-Glucono-1,5-lactone 6-phosphate => 6-Phospho-D-gluconate. D-Glucono-1,5-lactone 6-phosphate + H2O <=> 6-Phospho-D-gluconate (R02035, EC 3.1.1.31). Catalysed by 6-phosphogluconolactonase: pgl (POR16_18650); 6-phosphogluconolactonase: POR16_11865, POR16_16210.
3. 6-Phospho-D-gluconate => D-Ribulose 5-phosphate. 6-Phospho-D-gluconate + NADP+ <=> D-Ribulose 5-phosphate + CO2 + NADPH + H+ (R01528, EC 1.1.1.44). Catalysed by 6-phosphogluconate dehydrogenase: gnd (POR16_13370). Alternatively: 6-Phospho-D-gluconate + NAD+ <=> D-Ribulose 5-phosphate + CO2 + NADH + H+ (R10221, EC 1.1.1.343). Catalysed by 6-phosphogluconate dehydrogenase: gnd.
4. D-Ribulose 5-phosphate <=> D-Xylulose 5-phosphate (R01529, EC 5.1.3.1). Catalysed by ribulose-phosphate 3-epimerase: POR16_22675.
5. From the product of step 3: D-Ribulose 5-phosphate <=> D-Ribose 5-phosphate. D-Ribose 5-phosphate <=> D-Ribulose 5-phosphate (R01056, EC 5.3.1.6). Catalysed by ribose 5-phosphate isomerase A: rpiA (POR16_23855); ribose 5-phosphate isomerase B: rpiB (POR16_12125).
6. D-Ribose 5-phosphate + D-Xylulose 5-phosphate <=> Sedoheptulose 7-phosphate + D-Glyceraldehyde 3-phosphate. Sedoheptulose 7-phosphate + D-Glyceraldehyde 3-phosphate <=> D-Ribose 5-phosphate + D-Xylulose 5-phosphate (R01641, EC 2.2.1.1). Catalysed by transketolase: POR16_18340, POR16_18345, tkt (POR16_23580).
7. Sedoheptulose 7-phosphate + D-Glyceraldehyde 3-phosphate <=> D-Erythrose 4-phosphate + D-Fructose 6-phosphate (R08575, EC 2.2.1.2). Catalysed by transaldolase: tal (POR16_08675).
8. D-Erythrose 4-phosphate + D-Xylulose 5-phosphate <=> D-Fructose 6-phosphate + D-Glyceraldehyde 3-phosphate. D-Fructose 6-phosphate + D-Glyceraldehyde 3-phosphate <=> D-Erythrose 4-phosphate + D-Xylulose 5-phosphate (R01067, EC 2.2.1.1). Catalysed by transketolase: POR16_18340, POR16_18345, tkt.
9. D-Fructose 6-phosphate <=> alpha-D-Glucose 6-phosphate. alpha-D-Glucose 6-phosphate <=> D-Fructose 6-phosphate (R13199, EC 5.3.1.9). Catalysed by glucose-6-phosphate isomerase: POR16_20045.
10. alpha-D-Glucose 6-phosphate <=> beta-D-Glucose 6-phosphate (R02739, EC 5.3.1.9). Catalysed by glucose-6-phosphate isomerase: POR16_20045.

[Reaction sequence 2]
1. Acetyl-CoA + Oxaloacetate <=> Citrate. Citrate + CoA <=> Acetyl-CoA + H2O + Oxaloacetate (R00351, EC 2.3.3.1, 2.3.3.5). Catalysed by citrate synthase: gltA (POR16_09140); 2-methylcitrate synthase: prpC (POR16_09550).
2. Citrate => Isocitrate. Citrate <=> cis-Aconitate + H2O (R01325, EC 4.2.1.3). Catalysed by aconitate hydratase 2 / 2-methylisocitrate dehydratase: acnB (POR16_16095); aconitate hydratase A / 2-methylisocitrate dehydratase: acnA (POR16_08280). Then: Isocitrate <=> cis-Aconitate + H2O (R01900, EC 4.2.1.3). Catalysed by aconitate hydratase 2 / 2-methylisocitrate dehydratase: acnB; aconitate hydratase A / 2-methylisocitrate dehydratase: acnA. Alternatively: Citrate <=> Isocitrate (R01324, EC 4.2.1.3). Catalysed by aconitate hydratase 2 / 2-methylisocitrate dehydratase: acnB; aconitate hydratase A / 2-methylisocitrate dehydratase: acnA.
3. Isocitrate => 2-Oxoglutarate. Isocitrate + NADP+ <=> Oxalosuccinate + NADPH + H+ (R01899, EC 1.1.1.42). Catalysed by isocitrate dehydrogenase: POR16_14460. Then: Oxalosuccinate <=> 2-Oxoglutarate + CO2 (R00268, EC 1.1.1.42). Catalysed by isocitrate dehydrogenase: POR16_14460. Alternatively: Isocitrate + NADP+ <=> 2-Oxoglutarate + CO2 + NADPH + H+ (R00267, EC 1.1.1.42). Catalysed by isocitrate dehydrogenase: POR16_14460.
4. 2-Oxoglutarate + Enzyme N6-(lipoyl)lysine => [Dihydrolipoyllysine-residue succinyltransferase] S-succinyldihydrolipoyllysine. 2-Oxoglutarate + Thiamin diphosphate <=> 3-Carboxy-1-hydroxypropyl-ThPP + CO2 (R00621, EC 1.2.4.2). Catalysed by 2-oxoglutarate dehydrogenase E1 component: POR16_09165. Then: 3-Carboxy-1-hydroxypropyl-ThPP + Enzyme N6-(lipoyl)lysine <=> [Dihydrolipoyllysine-residue succinyltransferase] S-succinyldihydrolipoyllysine + Thiamin diphosphate (R03316, EC 1.2.4.2). Catalysed by 2-oxoglutarate dehydrogenase E1 component: POR16_09165. Alternatively: 2-Oxoglutarate + Enzyme N6-(lipoyl)lysine <=> [Dihydrolipoyllysine-residue succinyltransferase] S-succinyldihydrolipoyllysine + CO2 (R01700, EC 1.2.4.2). Catalysed by 2-oxoglutarate dehydrogenase E1 component: POR16_09165.
5. [Dihydrolipoyllysine-residue succinyltransferase] S-succinyldihydrolipoyllysine => Succinyl-CoA + Enzyme N6-(dihydrolipoyl)lysine. Succinyl-CoA + Enzyme N6-(dihydrolipoyl)lysine <=> CoA + [Dihydrolipoyllysine-residue succinyltransferase] S-succinyldihydrolipoyllysine (R02570, EC 2.3.1.61). Catalysed by 2-oxoglutarate dehydrogenase E2 component (dihydrolipoamide succinyltransferase): odhB (POR16_09170).
6. Enzyme N6-(dihydrolipoyl)lysine => Enzyme N6-(lipoyl)lysine. Enzyme N6-(dihydrolipoyl)lysine + NAD+ <=> Enzyme N6-(lipoyl)lysine + NADH + H+ (R07618, EC 1.8.1.4). Catalysed by dihydrolipoyl dehydrogenase: lpdA (POR16_09175).
7. Succinyl-CoA <=> Succinate. ATP + Succinate + CoA <=> ADP + Orthophosphate + Succinyl-CoA (R00405, EC 6.2.1.5). Catalysed by succinyl-CoA synthetase alpha subunit: sucD (POR16_09185); succinyl-CoA synthetase beta subunit: sucC (POR16_09180). Alternatively: Succinyl-CoA + Acetate <=> Acetyl-CoA + Succinate (R10343, EC 2.8.3.18). Catalysed by succinyl-CoA:acetate CoA-transferase: POR16_24685.
8. Succinate <=> Fumarate. Quinone + Succinate <=> Hydroquinone + Fumarate (R02164, EC 1.3.5.1). Catalysed by succinate dehydrogenase flavoprotein subunit: POR16_09155; succinate dehydrogenase iron-sulfur subunit: sdhB (POR16_09160); succinate dehydrogenase cytochrome b subunit: sdhC (POR16_09145); succinate dehydrogenase membrane anchor subunit: sdhD (POR16_09150).
9. Fumarate <=> (S)-Malate. (S)-Malate <=> Fumarate + H2O (R01082, EC 4.2.1.2). Catalysed by fumarate hydratase, class I: POR16_05185; fumarate hydratase, class II: POR16_06980.
10. (S)-Malate => Oxaloacetate. (S)-Malate + Quinone <=> Oxaloacetate + Hydroquinone (R00361, EC 1.1.5.4). Catalysed by malate dehydrogenase (quinone): mqo (POR16_11380), mqo (POR16_19340).

[Reaction sequence 3]
1. Glycerone phosphate <=> D-Glyceraldehyde 3-phosphate. D-Glyceraldehyde 3-phosphate <=> Glycerone phosphate (R01015, EC 5.3.1.1). Catalysed by triosephosphate isomerase (TIM): POR16_04430.
2. D-Glyceraldehyde 3-phosphate <=> 3-Phospho-D-glyceroyl phosphate. D-Glyceraldehyde 3-phosphate + Orthophosphate + NAD+ <=> 3-Phospho-D-glyceroyl phosphate + NADH + H+ (R01061, EC 1.2.1.12). Catalysed by glyceraldehyde 3-phosphate dehydrogenase (phosphorylating): POR16_08590, gap (POR16_18720).
3. 3-Phospho-D-glyceroyl phosphate <=> 3-Phospho-D-glycerate. ATP + 3-Phospho-D-glycerate <=> ADP + 3-Phospho-D-glyceroyl phosphate (R01512, EC 2.7.2.3). Catalysed by phosphoglycerate kinase: pgk (POR16_23570).
4. 3-Phospho-D-glycerate <=> 2-Phospho-D-glycerate. 2-Phospho-D-glycerate <=> 3-Phospho-D-glycerate (R01518, EC 5.4.2.12). Catalysed by 2,3-bisphosphoglycerate-independent phosphoglycerate mutase: POR16_24020.
5. 2-Phospho-D-glycerate <=> Phosphoenolpyruvate. 2-Phospho-D-glycerate <=> Phosphoenolpyruvate + H2O (R00658, EC 4.2.1.11). Catalysed by enolase 1/2/3: POR16_17415, POR16_20610.
6. Phosphoenolpyruvate => Pyruvate. ATP + Pyruvate <=> ADP + Phosphoenolpyruvate (R00200, EC 2.7.1.40). Catalysed by pyruvate kinase: pyk (POR16_05195).

[Reaction sequence 4]
1. Oxaloacetate + Propanoyl-CoA <=> 2-Methylcitrate. 2-Methylcitrate + CoA <=> Propanoyl-CoA + Oxaloacetate + H2O (R00931, EC 2.3.3.5). Catalysed by 2-methylcitrate synthase: prpC.
2. 2-Methylcitrate => 2-Methyl-trans-aconitate. 2-Methylcitrate <=> 2-Methyl-trans-aconitate + H2O (R11263, EC 4.2.1.117). Catalysed by 2-methylcitrate dehydratase (2-methyl-trans-aconitate forming): acnD (POR16_09555).
3. 2-Methyl-trans-aconitate <=> (Z)-But-2-ene-1,2,3-tricarboxylate (R11264, EC 5.3.3.-). Catalysed by 2-methylaconitate isomerase: prpF (POR16_09565).
4. (Z)-But-2-ene-1,2,3-tricarboxylate <=> (2S,3R)-3-Hydroxybutane-1,2,3-tricarboxylate. (2S,3R)-3-Hydroxybutane-1,2,3-tricarboxylate <=> (Z)-But-2-ene-1,2,3-tricarboxylate + H2O (R04425, EC 4.2.1.99). Catalysed by aconitate hydratase 2 / 2-methylisocitrate dehydratase: acnB; aconitate hydratase A / 2-methylisocitrate dehydratase: acnA.
5. (2S,3R)-3-Hydroxybutane-1,2,3-tricarboxylate <=> Succinate. (2S,3R)-3-Hydroxybutane-1,2,3-tricarboxylate <=> Pyruvate + Succinate (R00409, EC 4.1.3.30). Catalysed by isocitrate/methylisocitrate lyase: aceA (POR16_14510); methylisocitrate lyase: prpB (POR16_09545).
6. Succinate <=> Fumarate. Reaction R02164 (POR16_09155, sdhB, sdhC, sdhD), as in step 8 of reaction sequence 2.
7. Fumarate <=> (S)-Malate. Reaction R01082 (POR16_05185, POR16_06980), as in step 9 of reaction sequence 2.
8. (S)-Malate => Oxaloacetate. Reaction R00361 (mqo), as in step 10 of reaction sequence 2.

[Reaction sequence 5]
1. beta-D-Glucose 6-phosphate => D-Glucono-1,5-lactone 6-phosphate. Reaction R02736 (POR16_13365, zwf), as in step 1 of reaction sequence 1.
2. D-Glucono-1,5-lactone 6-phosphate => 6-Phospho-D-gluconate. Reaction R02035 (pgl, POR16_11865, POR16_16210), as in step 2 of reaction sequence 1.
3. 6-Phospho-D-gluconate => 2-Dehydro-3-deoxy-6-phospho-D-gluconate. 6-Phospho-D-gluconate <=> 2-Dehydro-3-deoxy-6-phospho-D-gluconate + H2O (R02036, EC 4.2.1.12). Catalysed by phosphogluconate dehydratase: POR16_18715.
4. 2-Dehydro-3-deoxy-6-phospho-D-gluconate <=> D-Glyceraldehyde 3-phosphate + Pyruvate (R05605, EC 4.1.2.14). Catalysed by 2-dehydro-3-deoxyphosphogluconate aldolase / (4S)-4-hydroxy-2-oxoglutarate aldolase: eda (POR16_18645).

[Reaction sequence 6]
1. Glycine + Lipoylprotein <=> [Protein]-S8-aminomethyldihydrolipoyllysine + CO2 (R03425, EC 1.4.4.2). Catalysed by glycine cleavage system P protein (glycine dehydrogenase): gcvP (POR16_18770).
2. [Protein]-S8-aminomethyldihydrolipoyllysine + Tetrahydrofolate <=> Dihydrolipoylprotein + 5,10-Methylenetetrahydrofolate + Ammonia (R04125, EC 2.1.2.10). Catalysed by glycine cleavage system T protein (aminomethyltransferase): gcvT (POR16_00890), gcvT (POR16_18775).
3. Dihydrolipoylprotein => Lipoylprotein. Dihydrolipoylprotein + NAD+ <=> Lipoylprotein + NADH + H+ (R03815, EC 1.8.1.4). Catalysed by dihydrolipoyl dehydrogenase: lpdA.
4. From the substrate of step 2: Glycine + Tetrahydrofolate => Ammonia + 5,10-Methylenetetrahydrofolate. Glycine + Tetrahydrofolate + NAD+ <=> 5,10-Methylenetetrahydrofolate + Ammonia + CO2 + NADH + H+ (R01221, EC 1.4.1.27). Catalysed by glycine cleavage system P protein (glycine dehydrogenase): gcvP; dihydrolipoyl dehydrogenase: lpdA; glycine cleavage system T protein (aminomethyltransferase): gcvT; glycine cleavage system H protein: gcvH (POR16_00895), gcvH (POR16_18765).

[Reaction sequence 7]
1. 3-Phospho-D-glycerate => 3-Phosphonooxypyruvate. 3-Phospho-D-glycerate + NAD+ <=> 3-Phosphonooxypyruvate + NADH + H+ (R01513, EC 1.1.1.95). Catalysed by D-3-phosphoglycerate dehydrogenase / 2-oxoglutarate reductase: POR16_07565, serA (POR16_23880).
2. 3-Phosphonooxypyruvate => O-Phospho-L-serine. O-Phospho-L-serine + 2-Oxoglutarate <=> 3-Phosphonooxypyruvate + L-Glutamate (R04173, EC 2.6.1.52). Catalysed by phosphoserine aminotransferase: serC (POR16_07055).
3. O-Phospho-L-serine => L-Serine. O-Phospho-L-serine + H2O <=> L-Serine + Orthophosphate (R00582, EC 3.1.3.3). Catalysed by phosphoserine phosphatase: serB (POR16_02495), POR16_25430.

[Reaction sequence 8]
1. L-Serine => O-Acetyl-L-serine. L-Serine + Acetyl-CoA <=> O-Acetyl-L-serine + CoA (R00586, EC 2.3.1.30). Catalysed by serine O-acetyltransferase: POR16_01490, POR16_03410, POR16_15900, cysE (POR16_18065).
2. O-Acetyl-L-serine + Hydrogen sulfide => L-Cysteine. O-Acetyl-L-serine + Hydrogen sulfide <=> L-Cysteine + Acetate (R00897, EC 2.5.1.47). Catalysed by cysteine synthase: cysK (POR16_16820).

[Reaction sequence 9 (genes listed for only part of it)]
1. CO2 + D-Ribulose 1,5-bisphosphate => 3-Phospho-D-glycerate. Reaction R00024. No gene is listed for this step.
2. 3-Phospho-D-glycerate <=> 3-Phospho-D-glyceroyl phosphate. Reaction R01512 (pgk), as in step 3 of reaction sequence 3.
3. 3-Phospho-D-glyceroyl phosphate <=> D-Glyceraldehyde 3-phosphate. Reaction R01061 (POR16_08590, gap), as in step 2 of reaction sequence 3.
4. D-Glyceraldehyde 3-phosphate <=> Glycerone phosphate. Reaction R01015 (POR16_04430), as in step 1 of reaction sequence 3.
5. D-Glyceraldehyde 3-phosphate + Glycerone phosphate <=> D-Fructose 1,6-bisphosphate. D-Fructose 1,6-bisphosphate <=> Glycerone phosphate + D-Glyceraldehyde 3-phosphate (R01068, EC 4.1.2.13). Catalysed by fructose-bisphosphate aldolase, class II: fba (POR16_23550).
6. D-Fructose 1,6-bisphosphate => D-Fructose 6-phosphate. D-Fructose 1,6-bisphosphate + H2O <=> D-Fructose 6-phosphate + Orthophosphate (R00762, EC 3.1.3.11). Catalysed by fructose-1,6-bisphosphatase I: POR16_01540.
7. D-Fructose 6-phosphate + D-Glyceraldehyde 3-phosphate <=> D-Erythrose 4-phosphate + D-Xylulose 5-phosphate. Reaction R01067 (POR16_18340, POR16_18345, tkt), as in step 8 of reaction sequence 1.
8. D-Erythrose 4-phosphate + Glycerone phosphate => Sedoheptulose 1,7-bisphosphate. Sedoheptulose 1,7-bisphosphate <=> Glycerone phosphate + D-Erythrose 4-phosphate (R01829, EC 4.1.2.13). Catalysed by fructose-bisphosphate aldolase, class II: fba.
9. From the product of step 7: D-Erythrose 4-phosphate + D-Fructose 6-phosphate <=> Sedoheptulose 7-phosphate + D-Glyceraldehyde 3-phosphate. Reaction R08575 (tal), as in step 7 of reaction sequence 1.
10. From the product of step 8: Sedoheptulose 1,7-bisphosphate => Sedoheptulose 7-phosphate. Reaction R01845. No gene is listed for this step.
11. Sedoheptulose 7-phosphate + D-Glyceraldehyde 3-phosphate <=> D-Ribose 5-phosphate + D-Xylulose 5-phosphate. Reaction R01641 (POR16_18340, POR16_18345, tkt), as in step 6 of reaction sequence 1.
12. D-Ribose 5-phosphate <=> D-Ribulose 5-phosphate. Reaction R01056 (rpiA, rpiB), as in step 5 of reaction sequence 1.
13. From the product of step 11: D-Xylulose 5-phosphate <=> D-Ribulose 5-phosphate. Reaction R01529 (POR16_22675), as in step 4 of reaction sequence 1.
14. D-Ribulose 5-phosphate => D-Ribulose 1,5-bisphosphate. Reaction R01523. No gene is listed for this step.

[Reaction sequence 10 (genes listed for only part of it)]
1. Acetyl-CoA + Oxaloacetate <=> Citrate. Reaction R00351 (gltA, prpC), as in step 1 of reaction sequence 2.
2. Citrate => cis-Aconitate. Reaction R01325 (acnB, acnA), as in step 2 of reaction sequence 2.
3. cis-Aconitate => Isocitrate. Reaction R01900 (acnB, acnA), as in step 2 of reaction sequence 2.
4. Isocitrate => Glyoxylate. Isocitrate <=> Succinate + Glyoxylate (R00479, EC 4.1.3.1). Catalysed by isocitrate/methylisocitrate lyase: aceA.
5. Acetyl-CoA + Glyoxylate <=> (S)-Malate. (S)-Malate + CoA <=> Acetyl-CoA + H2O + Glyoxylate (R00472, EC 2.3.3.9). Catalysed by malate synthase: POR16_23120.
6. (S)-Malate <=> Oxaloacetate. Reaction R00342. No gene is listed for this step.

[Reaction sequence 11 (genes listed for only part of it)]
1. Phosphoenolpyruvate => Oxaloacetate. Orthophosphate + Oxaloacetate <=> H2O + Phosphoenolpyruvate + CO2 (R00345, EC 4.1.1.31). Catalysed by phosphoenolpyruvate carboxylase: POR16_17640.
2. Oxaloacetate <=> L-Aspartate. Reaction R00355. No gene is listed for this step.
3. L-Aspartate <=> Oxaloacetate. Reaction R00355. No gene is listed for this step.
4. Oxaloacetate => Phosphoenolpyruvate. ATP + Oxaloacetate <=> ADP + Phosphoenolpyruvate + CO2 (R00341, EC 4.1.1.49). Catalysed by phosphoenolpyruvate carboxykinase (ATP): POR16_00470.

[Further reactions]
Acetyl-CoA => Malonyl-CoA. ATP + Acetyl-CoA + HCO3- <=> ADP + Orthophosphate + Malonyl-CoA (R00742, EC 6.4.1.2). Catalysed by acetyl-CoA carboxylase, biotin carboxylase subunit: accC (POR16_03000); acetyl-CoA carboxylase carboxyl transferase subunit alpha: POR16_17435; acetyl-CoA carboxylase carboxyl transferase subunit beta: POR16_16450; acetyl-CoA carboxylase biotin carboxyl carrier protein: POR16_03005; acetyl-CoA/propionyl-CoA/long-chain acyl-CoA carboxylase, biotin carboxylase, biotin carboxyl carrier protein: POR16_02190.
3-Hydroxypropionyl-CoA => Propenoyl-CoA. 3-Hydroxypropionyl-CoA <=> Propenoyl-CoA + H2O (R03045, EC 4.2.1.17). Catalysed by 3-hydroxyacyl-CoA dehydrogenase / enoyl-CoA hydratase / 3-hydroxybutyryl-CoA epimerase / enoyl-CoA isomerase: fadB (POR16_15010).
Propanoyl-CoA => (S)-Methylmalonyl-CoA. ATP + Propanoyl-CoA + HCO3- <=> ADP + Orthophosphate + (S)-Methylmalonyl-CoA (R01859, EC 6.4.1.3). Catalysed by acetyl-CoA/propionyl-CoA/long-chain acyl-CoA carboxylase, biotin carboxylase, biotin carboxyl carrier protein: POR16_02190.
Crotonoyl-CoA <=> (S)-3-Hydroxybutanoyl-CoA. (S)-3-Hydroxybutanoyl-CoA <=> Crotonoyl-CoA + H2O (R03026, EC 4.2.1.17). Catalysed by 3-hydroxyacyl-CoA dehydrogenase / enoyl-CoA hydratase / 3-hydroxybutyryl-CoA epimerase / enoyl-CoA isomerase: fadB.
(S)-3-Hydroxybutanoyl-CoA <=> Acetoacetyl-CoA. (S)-3-Hydroxybutanoyl-CoA + NAD+ <=> Acetoacetyl-CoA + NADH + H+ (R01975, EC 1.1.1.35). Catalysed by 3-hydroxyacyl-CoA dehydrogenase / enoyl-CoA hydratase / 3-hydroxybutyryl-CoA epimerase / enoyl-CoA isomerase: fadB.
Acetoacetyl-CoA <=> Acetyl-CoA. 2 Acetyl-CoA <=> CoA + Acetoacetyl-CoA (R00238, EC 2.3.1.9). Catalysed by acetyl-CoA C-acetyltransferase: POR16_12650, POR16_13585, POR16_20055, POR16_21450.
Pyruvate => Phosphoenolpyruvate. ATP + Pyruvate + H2O <=> AMP + Phosphoenolpyruvate + Orthophosphate (R00199, EC 2.7.9.2). Catalysed by pyruvate, water dikinase: ppsA (POR16_09575).
(R)-3-Hydroxybutanoyl-CoA <=> Crotonoyl-CoA. (R)-3-Hydroxybutanoyl-CoA <=> Crotonoyl-CoA + H2O (R03027, EC 4.2.1.55). Catalysed by 3-hydroxybutyryl-CoA dehydratase: POR16_06180.
Crotonoyl-CoA => (2S)-Ethylmalonyl-CoA. (2S)-Ethylmalonyl-CoA + NADP+ <=> Crotonoyl-CoA + CO2 + NADPH + H+ (R09291, EC 1.3.1.85). Catalysed by crotonyl-CoA carboxylase/reductase: ccrA (POR16_03640).
Pyruvate => Oxaloacetate. ATP + Pyruvate + HCO3- <=> ADP + Orthophosphate + Oxaloacetate (R00344, EC 6.4.1.1). Catalysed by pyruvate carboxylase subunit A: POR16_24915; pyruvate carboxylase subunit B: oadA (POR16_24910).
alpha-D-Glucose => alpha-D-Glucose 6-phosphate. ATP + alpha-D-Glucose <=> ADP + alpha-D-Glucose 6-phosphate (R01786, EC 2.7.1.2). Catalysed by glucokinase: POR16_18710.
Hydrogen peroxide => Oxygen. 2 Hydrogen peroxide <=> Oxygen + 2 H2O (R00009, EC 1.11.1.6). Catalysed by catalase: katE (POR16_01065), POR16_15310.
Glycine => L-Serine. 5,10-Methylenetetrahydrofolate + Glycine + H2O <=> Tetrahydrofolate + L-Serine (R00945, EC 2.1.2.1). Catalysed by glycine hydroxymethyltransferase: POR16_03935, POR16_23205.
(S)-Malate <=> Pyruvate. (S)-Malate + NAD+ <=> Pyruvate + CO2 + NADH + H+ (R00214, EC 1.1.1.38). Catalysed by malate dehydrogenase (oxaloacetate-decarboxylating): maeA (POR16_16925).
Acetyl phosphate <=> Acetyl-CoA. Acetyl-CoA + Orthophosphate <=> CoA + Acetyl phosphate (R00230, EC 2.3.1.8). Catalysed by phosphate acetyltransferase: POR16_19245.
Acetate => Acetyl-CoA. ATP + Acetate + CoA <=> AMP + Diphosphate + Acetyl-CoA (R00235, EC 6.2.1.1). Catalysed by acetyl-CoA synthetase: acs (POR16_07395).
10-Formyltetrahydrofolate => 5,10-Methenyltetrahydrofolate. 5,10-Methenyltetrahydrofolate + H2O <=> 10-Formyltetrahydrofolate + H+ (R01655, EC 3.5.4.9). Catalysed by methylenetetrahydrofolate dehydrogenase (NADP+) / methenyltetrahydrofolate cyclohydrolase: folD (POR16_16010).
5,10-Methenyltetrahydrofolate => 5,10-Methylenetetrahydrofolate. 5,10-Methylenetetrahydrofolate + NADP+ <=> 5,10-Methenyltetrahydrofolate + NADPH (R01220, EC 1.5.1.5). Catalysed by methylenetetrahydrofolate dehydrogenase (NADP+) / methenyltetrahydrofolate cyclohydrolase: folD.
5,10-Methylenetetrahydrofolate => 5-Methyltetrahydrofolate. 5-Methyltetrahydrofolate + NAD+ <=> 5,10-Methylenetetrahydrofolate + NADH + H+ (R07168, EC 1.5.1.54). Catalysed by methylenetetrahydrofolate reductase (NADH): metF (POR16_01980).
3-Oxopropanoate => Acetyl-CoA. 3-Oxopropanoate + CoA + NAD+ <=> Acetyl-CoA + CO2 + NADH + H+ (R00705, EC 1.2.1.18, 1.2.1.27). Catalysed by malonate-semialdehyde dehydrogenase (acetylating) / methylmalonate-semialdehyde dehydrogenase: mmsA (POR16_14910), mmsA (POR16_21200), mmsA (POR16_21280).
3-Oxopropanoate => Acetyl-CoA. 3-Oxopropanoate + CoA + NADP+ <=> Acetyl-CoA + CO2 + NADPH + H+ (R00706, EC 1.2.1.18). Catalysed by malonate-semialdehyde dehydrogenase (acetylating) / methylmalonate-semialdehyde dehydrogenase: mmsA.
2-Dehydro-3-deoxy-D-gluconate => 2-Dehydro-3-deoxy-6-phospho-D-gluconate. ATP + 2-Dehydro-3-deoxy-D-gluconate <=> ADP + 2-Dehydro-3-deoxy-6-phospho-D-gluconate (R01541, EC 2.7.1.45). Catalysed by 2-dehydro-3-deoxygluconokinase: POR16_11955.
(S)-Malate <=> Pyruvate + CO2. (S)-Malate + NADP+ <=> Pyruvate + CO2 + NADPH + H+ (R00216, EC 1.1.1.40). Catalysed by malate dehydrogenase (oxaloacetate-decarboxylating)(NADP+): POR16_01685.
D-Ribose 5-phosphate <=> 5-Phospho-alpha-D-ribose 1-diphosphate. ATP + D-Ribose 5-phosphate <=> AMP + 5-Phospho-alpha-D-ribose 1-diphosphate (R01049, EC 2.7.6.1). Catalysed by ribose-phosphate pyrophosphokinase: prs (POR16_19505).
Pyruvate => Acetyl-CoA. Pyruvate + CoA + NAD+ <=> Acetyl-CoA + CO2 + NADH + H+ (R00209, EC 1.2.1.104). Catalysed by pyruvate dehydrogenase E1 component: aceE (POR16_02280); dihydrolipoyl dehydrogenase: lpdA; pyruvate dehydrogenase E2 component (dihydrolipoyllysine-residue acetyltransferase): aceF (POR16_02275).
2-Oxoglutarate => Succinyl-CoA. 2-Oxoglutarate + CoA + NAD+ <=> Succinyl-CoA + CO2 + NADH + H+ (R08549, EC 1.2.1.105). Catalysed by 2-oxoglutarate dehydrogenase E1 component: POR16_09165; dihydrolipoyl dehydrogenase: lpdA; 2-oxoglutarate dehydrogenase E2 component (dihydrolipoamide succinyltransferase): odhB.
alpha-D-Glucose 6-phosphate <=> beta-D-Fructose 6-phosphate (R02740, EC 5.3.1.9). Catalysed by glucose-6-phosphate isomerase: POR16_20045.
L-Serine => Ammonia + Pyruvate. L-Serine <=> Pyruvate + Ammonia (R00220, EC 4.3.1.17, 4.3.1.19). Catalysed by L-serine dehydratase: POR16_07685; threonine dehydratase: ilvA (POR16_16395), ilvA (POR16_23850).
D-Gluconic acid => 6-Phospho-D-gluconate. ATP + D-Gluconic acid <=> ADP + 6-Phospho-D-gluconate (R01737, EC 2.7.1.12). Catalysed by gluconokinase: POR16_15235.
Formaldehyde => Formate. S-Formylglutathione + H2O <=> Formate + Glutathione (R00527, EC 3.1.2.12). Catalysed by S-formylglutathione hydrolase: fghA (POR16_17390).
Formaldehyde => Formate. Formaldehyde + NAD+ + H2O <=> Formate + NADH + H+ (R00604, EC 1.2.1.46). Catalysed by glutathione-independent formaldehyde dehydrogenase: POR16_11445, fdhA (POR16_23235).
Formaldehyde => Formate. S-(Hydroxymethyl)glutathione + NAD+ <=> S-Formylglutathione + NADH + H+ (R06983, EC 1.1.1.284). Catalysed by S-(hydroxymethyl)glutathione dehydrogenase / alcohol dehydrogenase: POR16_17395.
Formamide => Formate + Ammonia. Formamide + H2O <=> Formate + Ammonia (R00524, EC 3.5.1.49). Catalysed by formamidase: POR16_18415.
Links beta-D-Glucose and D-Glucono-1,5-lactone. beta-D-Glucose + NAD+ <=> D-Glucono-1,5-lactone + NADH + H+ (R01520, EC 1.1.1.47). Catalysed by glucose 1-dehydrogenase: POR16_10780.
D-Glucono-1,5-lactone => D-Gluconic acid. D-Glucono-1,5-lactone + H2O <=> D-Gluconic acid (R01519, EC 3.1.1.17). Catalysed by gluconolactonase: POR16_18460.
Links beta-D-Glucose and D-Glucono-1,5-lactone. beta-D-Glucose + NADP+ <=> D-Glucono-1,5-lactone + NADPH + H+ (R01521, EC 1.1.1.47). Catalysed by glucose 1-dehydrogenase: POR16_10780.

Name of this pathway: Carbon metabolism - Pseudomonas coronafaciens pv. oryzae
KEGG pathway pcof01200
Class: Pathway map

Carbon metabolism is the most basic aspect of life. This map presents an overall view of central carbon metabolism, where the number of carbons is shown for each compound denoted by a circle, excluding a cofactor (CoA, CoM, THF, or THMPT) that is replaced by an asterisk. The map contains carbon utilization pathways of glycolysis (map00010), pentose phosphate pathway (map00030), and citrate cycle (map00020), and six known carbon fixation pathways (map00710 and map00720) as well as some pathways of methane metabolism (map00680). The six carbon fixation pathways are: (1) reductive pentose phosphate cycle (Calvin cycle) in plants and cyanobacteria that perform oxygenic photosynthesis, (2) reductive citrate cycle in photosynthetic green sulfur bacteria and some chemolithoautotrophs, (3) 3-hydroxypropionate bi-cycle in photosynthetic green nonsulfur bacteria, two variants of 4-hydroxybutyrate pathways in Crenarchaeota called (4) hydroxypropionate-hydroxybutyrate cycle and (5) dicarboxylate-hydroxybutyrate cycle, and (6) reductive acetyl-CoA pathway in methanogenic bacteria.

[Modules complete in this genome]
Serine biosynthesis, glycerate-3P => serine (M00020)
Cysteine biosynthesis, serine => cysteine (M00021)
Citrate cycle, first carbon oxidation, oxaloacetate => 2-oxoglutarate (M00010)
Citrate cycle, second carbon oxidation, 2-oxoglutarate => oxaloacetate (M00011)
Glycolysis, core module involving three-carbon compounds (M00002)
Pentose phosphate pathway (Pentose phosphate cycle) (M00004)
PRPP biosynthesis, ribose-5P => PRPP (M00005)
Pentose phosphate pathway, oxidative phase, glucose-6P => ribulose-5P (M00006)
Pentose phosphate pathway, non-oxidative phase, fructose-6P => ribose-5P (M00007)
Entner-Doudoroff pathway, glucose-6P => glyceraldehyde-3P + pyruvate (M00008)
Citrate cycle (TCA cycle, Krebs cycle) (M00009)
Glycine cleavage system (M00621)
Pyruvate oxidation, pyruvate => acetyl-CoA (M00307)
Methylcitrate cycle (M00982)
